7120_Two-cell_model (extrevaro/CYANICA): Porphyrin and chlorophyll metabolism
Organism: an organism or community that the file does not name
100 reactions and 62 genes.

1. 5-Aminolevulinate hydro-lyase(adding 5-aminolevulinate and (R00036), EC 4.2.1.24
   2 5-Aminolevulinate => 2 H2O + Porphobilinogen  (vegetative cell cytoplasm)
   Genes: all4725 or alr4380

2. Porphobilinogen ammonia-lyase (polymerizing) (R00084), EC 2.5.1.61
   H2O + 4 Porphobilinogen => Hydroxymethylbilane + 4 NH3  (vegetative cell cytoplasm)
   Genes: alr1878

3. Hydroxymethylbilane hydro-lyase(cyclizing) (R03165), EC 2.1.1.107, 4.2.1.75
   Hydroxymethylbilane => H2O + Uroporphyrinogen III  (vegetative cell cytoplasm)
   Genes: all0287 or alr3450

4. S-Adenosyl-L-methionine:uroporphyrin-III C-methyltransferase (R03194), EC 1.3.1.76, 2.1.1.107, 4.2.1.75, 4.99.1.4
   2 S-Adenosyl-L-methionine + Uroporphyrinogen III => 2 S-Adenosyl-L-homocysteine + Precorrin 2  (vegetative cell cytoplasm)
   Genes: alr0520 or alr3450

5. S-Adenosyl-L-methionine:precorrin-4 C20-methyltransferase (R03948), EC 2.1.1.130, 2.1.1.131, 2.1.1.151
   S-Adenosyl-L-methionine + Precorrin 2 => S-Adenosyl-L-homocysteine + Precorrin 3A  (vegetative cell cytoplasm)
   Genes: all0455

6. Precorrin 3A + Oxygen <=> Precorrin 3B (R05217), EC 1.14.13.83
   H+ + O2 + NADH + Precorrin 3A => H2O + NAD+ + Precorrin 3B  (vegetative cell cytoplasm)
   Genes: all0456 or alr0607

7. S-Adenosyl-L-methionine:precorrin-3B C17-methyltransferase (R05180), EC 2.1.1.130, 2.1.1.131, 3.7.1.12
   S-Adenosyl-L-methionine + Precorrin 3B => S-Adenosyl-L-homocysteine + Precorrin 4  (vegetative cell cytoplasm)
   Genes: all0453

8. S-adenosyl-L-methionine:precorrin-4 C11 methyltransferase (R05181), EC 2.1.1.133, 2.1.1.271
   S-Adenosyl-L-methionine + Precorrin 4 => S-Adenosyl-L-homocysteine + Precorrin 5  (vegetative cell cytoplasm)
   Genes: all4698

9. Precorrin 5 <=> Precorrin 6X (R05219), EC 2.1.1.152
   H2O + S-Adenosyl-L-methionine + Precorrin 5 => S-Adenosyl-L-homocysteine + Acetate + Precorrin 6X  (vegetative cell cytoplasm)
   Genes: all2847 or all0455 or all4698

10. precorrin-6Y:NADP+ oxidoreductase (R05150), EC 1.3.1.54
   NADP+ + Precorrin 6Y <=> H+ + NADPH + Precorrin 6X  (vegetative cell cytoplasm)
   Genes: all1780

11. Uroporphyrinogen-III carboxy-lyase (R03197), EC 4.1.1.37
   Uroporphyrinogen III => 4 CO2 + Coproporphyrinogen III  (vegetative cell cytoplasm)
   Genes: all3909

12. Coproporphyrinogen:oxygen oxidoreductase(decarboxylating) (R03220), EC 1.3.3.3
   O2 + Coproporphyrinogen III => 2 H2O + 2 CO2 + Protoporphyrinogen IX  (vegetative cell cytoplasm)
   Genes: all0650 or all1357

13. Protoporphyrinogen-IX:oxygen oxidoreductase (R03222), EC 1.3.3.4
   3 O2 + 2 Protoporphyrinogen IX => 6 H2O + 2 Protoporphyrin  (vegetative cell cytoplasm)
   Genes: alr0115

14. Protoporphyrin ferro-lyase (R00310), EC 4.99.1.1
   Fe2+ + Protoporphyrin => 2 H+ + Heme  (vegetative cell cytoplasm)
   Genes: alr3751

15. Heme, hydrogen-donor:oxygen oxidoreductase (R00311m), EC 1.14.99.3
   Heme + 4 Reduced ferredoxin + 3 O2 => Biliverdin + CO + Fe2+ + 4 Oxidized ferredoxin + 3 H2O  (vegetative cell cytoplasm)
   Genes: all1897 or alr3125

16. (3Z)-phycocyanobilin:ferredoxin oxidoreductase (R05817m), EC 1.3.7.5
   4 Reduced ferredoxin + Biliverdin <=> 4 Oxidized ferredoxin + (3Z)-Phycocyanobilin  (vegetative cell cytoplasm)
   Genes: alr3707

17. rxn04160 (R06282), EC 1.3.7.7
   2 ADP + 2 Pi + Oxidized ferredoxin + Protochlorophyllide => 2 ATP + Reduced ferredoxin + Chlorophyllide  (vegetative cell cytoplasm)
   Genes: all5078 and (all5076 and alr3441)

18. chlorophyllide-a:phytyl-diphosphate phytyltransferase (R06284), EC 2.5.1.62
   Phytyl diphosphate + Chlorophyllide => PPi + Chlorophyll a  (vegetative cell cytoplasm)
   Genes: all4480

19. Bilirubin:NADP+ oxidoreductase (R02393), EC 1.3.1.24
   NADP+ + Bilirubin <=> H+ + NADPH + Biliverdin  (vegetative cell cytoplasm)
   Genes: alr4149

20. rxn05120 (R07411), EC 2.5.1.-
   H2O + Heme + trans,trans-Farnesyl diphosphate <=> PPi + Heme O  (vegetative cell cytoplasm)
   Genes: all0948

21. rxn05121 (R07412)
   H2O + Heme O <=> 4 H+ + Heme A  (vegetative cell cytoplasm)
   Genes: all0949

22. Mg-protoporphyrin IX magnesium-lyase (R03877), EC 6.6.1.1
   ATP + H2O + Protoporphyrin + Mg2+ => 2 H+ + ADP + Pi + Magnesium protoporphyrin  (vegetative cell cytoplasm)
   Genes: all0152 and all0278 and (all4365 or alr4733)

23. S-adenosyl-L-methionine:magnesium-protoporphyrin-IX (R04237), EC 2.1.1.11
   S-Adenosyl-L-methionine + Magnesium protoporphyrin => S-Adenosyl-L-homocysteine + Magnesium protoporphyrin monomethyl ester  (vegetative cell cytoplasm)
   Genes: alr3201

24. magnesium-protoporphyrin-IX 13-monomethyl ester,NADPH:oxygen (R06265), EC 1.14.13.81
   H+ + O2 + NADPH + Magnesium protoporphyrin monomethyl ester => H2O + NADP+ + 13(1)-Hydroxy-magnesium-protoporphyrin IX 13-monomethyl ester  (vegetative cell cytoplasm)
   Genes: all1880 or alr1358 or alr3300

25. magnesium-protoporphyrin-IX 13-monomethyl ester,NADPH:oxygen (R06266), EC 1.14.13.81
   H+ + O2 + NADPH + 13(1)-Hydroxy-magnesium-protoporphyrin IX 13-monomethyl ester => 2 H2O + NADP+ + 13(1)-Oxo-magnesium-protoporphyrin IX 13-monomethyl ester  (vegetative cell cytoplasm)
   Genes: all1880 or alr1358 or alr3300

26. magnesium-protoporphyrin-IX 13-monomethyl ester,NADPH:oxygen (R06267), EC 1.14.13.81
   H+ + O2 + NADPH + 13(1)-Oxo-magnesium-protoporphyrin IX 13-monomethyl ester => 2 H2O + NADP+ + Divinylprotochlorophyllide  (vegetative cell cytoplasm)
   Genes: all1880 or alr1358 or alr3300

27. chlorophyllide-a:NADP+ oxidoreductase (R06896), EC 1.3.1.75
   H+ + NADPH + Divinylprotochlorophyllide => NADP+ + Protochlorophyllide  (vegetative cell cytoplasm)
   Genes: all1601

28. Chlorophyllide-a:NADP+ 7,8-oxidoreductase (R03845), EC 1.3.1.33
   H+ + NADPH + Protochlorophyllide => NADP+ + Chlorophyllide  (vegetative cell cytoplasm)
   Genes: all1743

29. coproporphyrinogen-III:S-adenosyl-L-methionine (R06895), EC 1.3.99.22
   2 S-Adenosyl-L-methionine + Coproporphyrinogen III => 2 CO2 + 2 L-Methionine + 2 5'-Deoxyadenosine + Protoporphyrinogen IX  (vegetative cell cytoplasm)
   Genes: all4956 or alr3126

30. (S)-4-Amino-5-oxopentanoate 4,5-aminomutase (R02272), EC 5.4.3.8
   5-Aminolevulinate <=> (S)-4-Amino-5-oxopentanoate  (vegetative cell cytoplasm)
   Genes: alr3265

31. Nicotinate-nucleotide:dimethylbenzimidazole (R04148), EC 2.4.2.21
   Nicotinate D-ribonucleotide + Dimethylbenzimidazole => H+ + Nicotinate + N1-(5-Phospho-alpha-D-ribosyl)-5,6-dimethylbenzimidazole  (vegetative cell cytoplasm)
   Genes: alr0297

32. alpha-ribazole 5-phosphate phosphatase (R04594), EC 3.1.3.73
   H2O + N1-(5-Phospho-alpha-D-ribosyl)-5,6-dimethylbenzimidazole => Pi + alpha-Ribazole  (vegetative cell cytoplasm)
   Genes: alr3338 or alr5200 or alr1107

33. Adenosylcobalamin 5'-phosphate synthase (R05223), EC 2.7.8.26
   alpha-Ribazole + Adenosine-GDP-cobinamide => H+ + GMP + Cobamide coenzyme  (vegetative cell cytoplasm)
   Genes: alr0379

34. S-Adenosyl-L-methionine:1-precorrin-6Y C5,15-methyltransferase (R05149), EC 2.1.1.132
   2 S-Adenosyl-L-methionine + Precorrin 6Y => CO2 + 2 S-Adenosyl-L-homocysteine + Precorrin 8X  (vegetative cell cytoplasm)
   Genes: all3722 or all3876

35. Precorrin 8X 11,12-methylmutase (R05177), EC 5.4.1.2
   Precorrin 8X <=> Hydrogenobyrinate  (vegetative cell cytoplasm)
   Genes: all2544 or alr3162

36. Hydrogenobyrinate  <=> Hydrogenobyrinate a,c diamide (R05224), EC 6.3.5.11, 6.3.5.9
   2 ATP + 2 H2O + 2 L-Glutamine + Hydrogenobyrinate => 2 ADP + 2 Pi + 2 L-Glutamate + Hydrogenobyrinate a,c diamide  (vegetative cell cytoplasm)
   Genes: alr3934

37. L-Glutamate:tRNA(Glu) ligase (AMP-forming) (R05578), EC 6.1.1.17
   ATP + L-Glutamate + tRNA(Glu) => AMP + PPi + L-Glutamyl-tRNA(Glu)  (vegetative cell cytoplasm)
   Genes: all3205

38. L-glutamate-semialdehyde: NADP+ (R04109), EC 1.2.1.70
   H+ + NADPH + L-Glutamyl-tRNA(Glu) => NADP+ + (S)-4-Amino-5-oxopentanoate + tRNA(Glu)  (vegetative cell cytoplasm)
   Genes: alr1042

39. hydrogenobyrinic-acid-a,c-diamide:cobalt cobalt-ligase (ADP-forming) (R05227), EC 6.6.1.2
   ATP + H2O + Hydrogenobyrinate a,c diamide + Co2+ => H+ + ADP + Pi + Cob(II)yrinate a,c diamide  (vegetative cell cytoplasm)
   Genes: alr1689

40. cob(II)yrinic acid-a,c-diamide:FMN oxidoreductase (R05218), EC 1.16.8.1
   Reduced FMN + 2 Cob(II)yrinate a,c diamide <=> 2 H+ + FMN + 2 Cob(I)yrinate a,c diamide  (vegetative cell cytoplasm)
   Genes: all1864

41. ATP:cob(I)yrinic acid-a,c-diamide Cobeta-adenosyltransferase (R05220), EC 2.5.1.17
   H+ + ATP + Cob(I)yrinate a,c diamide => Triphosphate + Adenosyl cobyrinate a,c diamide  (vegetative cell cytoplasm)
   Genes: all0067 or all2391 or all3802

42. ATP:cobinamide Cobeta-adenosyltransferase (R07268), EC 2.5.1.17
   ATP + Cobinamide <=> Triphosphate + Adenosyl cobinamide  (vegetative cell cytoplasm)
   Genes: all0067 or all2391 or all3802

43. Adenosyl cobinamide kinase (R05221), EC 2.7.1.156, 2.7.7.62
   ATP + Adenosyl cobinamide => ADP + Adenosyl cobinamide phosphate  (vegetative cell cytoplasm)
   Genes: all3174

44. Adenosyl cobinamide phosphate guanyltransferase (R05222), EC 2.7.1.156, 2.7.7.62
   GTP + Adenosyl cobinamide phosphate => PPi + Adenosine-GDP-cobinamide  (vegetative cell cytoplasm)
   Genes: all3174

45. rxn04413 (R06558), EC 2.7.1.156, 2.7.7.62
   GTP + Adenosyl cobinamide <=> GDP + Adenosyl cobinamide phosphate  (vegetative cell cytoplasm)
   Genes: all3174

46. adenosylcobyric acid synthase (glutamine-hydrolysing) (R05225), EC 6.3.5.10
   4 ATP + 4 H2O + 4 L-Glutamine + Adenosyl cobyrinate a,c diamide => 4 ADP + 4 Pi + 4 L-Glutamate + Adenosyl cobyrinate hexaamide  (vegetative cell cytoplasm)
   Genes: alr2377

47. adenosylcobyric acid:(R)-1-aminopropan-2-yl phosphate ligase (R06529), EC 6.3.1.10
   ATP + Adenosyl cobyrinate hexaamide + D-1-Aminopropan-2-ol O-phosphate => ADP + Pi + Adenosyl cobinamide phosphate  (vegetative cell cytoplasm)
   Genes: alr2082

48. adenosylcobyric acid:(R)-1-aminopropan-2-ol ligase (ADP-forming) (R07302), EC 6.3.1.10
   ATP + Adenosyl cobyrinate hexaamide + (R)-1-Aminopropan-2-ol => ADP + Pi + Adenosyl cobinamide  (vegetative cell cytoplasm)
   Genes: alr2082

49. rxn04386 (R06531), EC 2.7.1.177
   ATP + L-Threonine => ADP + L-Threonine O-3-phosphate  (vegetative cell cytoplasm)

50. L-threonine-O-3-phosphate carboxy-lyase (R06530), EC 4.1.1.81
   L-Threonine O-3-phosphate => CO2 + D-1-Aminopropan-2-ol O-phosphate  (vegetative cell cytoplasm)
   Genes: alr3936

51. R00036 (hR00036), EC 4.2.1.24
   2 5-Aminolevulinate => 2 H2O + Porphobilinogen  (heterocyst cytoplasm)
   Genes: all4725 or alr4380

52. R00084 (hR00084), EC 2.5.1.61
   H2O + 4 Porphobilinogen => Hydroxymethylbilane + 4 NH3  (heterocyst cytoplasm)
   Genes: alr1878

53. R03165 (hR03165), EC 2.1.1.107, 4.2.1.75
   Hydroxymethylbilane => H2O + Uroporphyrinogen III  (heterocyst cytoplasm)
   Genes: all0287 or alr3450

54. R03194 (hR03194), EC 1.3.1.76, 2.1.1.107, 4.2.1.75, 4.99.1.4
   2 S-Adenosyl-L-methionine + Uroporphyrinogen III => 2 S-Adenosyl-L-homocysteine + Precorrin 2  (heterocyst cytoplasm)
   Genes: alr0520 or alr3450

55. R03948 (hR03948), EC 2.1.1.130, 2.1.1.131, 2.1.1.151
   S-Adenosyl-L-methionine + Precorrin 2 => S-Adenosyl-L-homocysteine + Precorrin 3A  (heterocyst cytoplasm)
   Genes: all0455

56. R05217 (hR05217), EC 1.14.13.83
   H+ + O2 + NADH + Precorrin 3A => H2O + NAD+ + Precorrin 3B  (heterocyst cytoplasm)
   Genes: all0456 or alr0607

57. R05180 (hR05180), EC 2.1.1.130, 2.1.1.131, 3.7.1.12
   S-Adenosyl-L-methionine + Precorrin 3B => S-Adenosyl-L-homocysteine + Precorrin 4  (heterocyst cytoplasm)
   Genes: all0453

58. R05181 (hR05181), EC 2.1.1.133, 2.1.1.271
   S-Adenosyl-L-methionine + Precorrin 4 => S-Adenosyl-L-homocysteine + Precorrin 5  (heterocyst cytoplasm)
   Genes: all4698

59. R05219 (hR05219), EC 2.1.1.152
   H2O + S-Adenosyl-L-methionine + Precorrin 5 => S-Adenosyl-L-homocysteine + Acetate + Precorrin 6X  (heterocyst cytoplasm)
   Genes: all2847 or all0455 or all4698

60. R05150 (hR05150), EC 1.3.1.54
   NADP+ + Precorrin 6Y <=> H+ + NADPH + Precorrin 6X  (heterocyst cytoplasm)
   Genes: all1780

61. R03197 (hR03197), EC 4.1.1.37
   Uroporphyrinogen III => 4 CO2 + Coproporphyrinogen III  (heterocyst cytoplasm)
   Genes: all3909

62. R03220 (hR03220), EC 1.3.3.3
   O2 + Coproporphyrinogen III => 2 H2O + 2 CO2 + Protoporphyrinogen IX  (heterocyst cytoplasm)
   Genes: all0650 or all1357

63. R03222 (hR03222), EC 1.3.3.4
   3 O2 + 2 Protoporphyrinogen IX => 6 H2O + 2 Protoporphyrin  (heterocyst cytoplasm)
   Genes: alr0115

64. R00310 (hR00310), EC 4.99.1.1
   Fe2+ + Protoporphyrin => 2 H+ + Heme  (heterocyst cytoplasm)
   Genes: alr3751

65. R00311m (hR00311m), EC 1.14.99.3
   Heme + 4 Reduced ferredoxin + 3 O2 => Biliverdin + CO + Fe2+ + 4 Oxidized ferredoxin + 3 H2O  (heterocyst cytoplasm)
   Genes: all1897 or alr3125

66. R05817m (hR05817m), EC 1.3.7.5
   4 Reduced ferredoxin + Biliverdin <=> 4 Oxidized ferredoxin + (3Z)-Phycocyanobilin  (heterocyst cytoplasm)
   Genes: alr3707

67. R06282 (hR06282), EC 1.3.7.7
   2 ADP + 2 Pi + Oxidized ferredoxin + Protochlorophyllide => 2 ATP + Reduced ferredoxin + Chlorophyllide  (heterocyst cytoplasm)
   Genes: all5078 and (all5076 and alr3441)

68. R06284 (hR06284), EC 2.5.1.62
   Phytyl diphosphate + Chlorophyllide => PPi + Chlorophyll a  (heterocyst cytoplasm)
   Genes: all4480

69. R02393 (hR02393), EC 1.3.1.24
   NADP+ + Bilirubin <=> H+ + NADPH + Biliverdin  (heterocyst cytoplasm)
   Genes: alr4149

70. R07411 (hR07411), EC 2.5.1.-
   H2O + Heme + trans,trans-Farnesyl diphosphate <=> PPi + Heme O  (heterocyst cytoplasm)
   Genes: all0948

71. R07412 (hR07412)
   H2O + Heme O <=> 4 H+ + Heme A  (heterocyst cytoplasm)
   Genes: all0949

72. R03877 (hR03877), EC 6.6.1.1
   ATP + H2O + Protoporphyrin + Mg2+ => 2 H+ + ADP + Pi + Magnesium protoporphyrin  (heterocyst cytoplasm)
   Genes: all0152 and all0278 and (all4365 or alr4733)

73. R04237 (hR04237), EC 2.1.1.11
   S-Adenosyl-L-methionine + Magnesium protoporphyrin => S-Adenosyl-L-homocysteine + Magnesium protoporphyrin monomethyl ester  (heterocyst cytoplasm)
   Genes: alr3201

74. R06265 (hR06265), EC 1.14.13.81
   H+ + O2 + NADPH + Magnesium protoporphyrin monomethyl ester => H2O + NADP+ + 13(1)-Hydroxy-magnesium-protoporphyrin IX 13-monomethyl ester  (heterocyst cytoplasm)
   Genes: all1880 or alr1358 or alr3300

75. R06266 (hR06266), EC 1.14.13.81
   H+ + O2 + NADPH + 13(1)-Hydroxy-magnesium-protoporphyrin IX 13-monomethyl ester => 2 H2O + NADP+ + 13(1)-Oxo-magnesium-protoporphyrin IX 13-monomethyl ester  (heterocyst cytoplasm)
   Genes: all1880 or alr1358 or alr3300

76. R06267 (hR06267), EC 1.14.13.81
   H+ + O2 + NADPH + 13(1)-Oxo-magnesium-protoporphyrin IX 13-monomethyl ester => 2 H2O + NADP+ + Divinylprotochlorophyllide  (heterocyst cytoplasm)
   Genes: all1880 or alr1358 or alr3300

77. R06896 (hR06896), EC 1.3.1.75
   H+ + NADPH + Divinylprotochlorophyllide => NADP+ + Protochlorophyllide  (heterocyst cytoplasm)
   Genes: all1601

78. R03845 (hR03845), EC 1.3.1.33
   H+ + NADPH + Protochlorophyllide => NADP+ + Chlorophyllide  (heterocyst cytoplasm)
   Genes: all1743

79. R06895 (hR06895), EC 1.3.99.22
   2 S-Adenosyl-L-methionine + Coproporphyrinogen III => 2 CO2 + 2 L-Methionine + 2 5'-Deoxyadenosine + Protoporphyrinogen IX  (heterocyst cytoplasm)
   Genes: all4956 or alr3126

80. R02272 (hR02272), EC 5.4.3.8
   5-Aminolevulinate <=> (S)-4-Amino-5-oxopentanoate  (heterocyst cytoplasm)
   Genes: alr3265

81. R04148 (hR04148), EC 2.4.2.21
   Nicotinate D-ribonucleotide + Dimethylbenzimidazole => H+ + Nicotinate + N1-(5-Phospho-alpha-D-ribosyl)-5,6-dimethylbenzimidazole  (heterocyst cytoplasm)
   Genes: alr0297

82. R04594 (hR04594), EC 3.1.3.73
   H2O + N1-(5-Phospho-alpha-D-ribosyl)-5,6-dimethylbenzimidazole => Pi + alpha-Ribazole  (heterocyst cytoplasm)
   Genes: alr3338 or alr5200 or alr1107

83. R05223 (hR05223), EC 2.7.8.26
   alpha-Ribazole + Adenosine-GDP-cobinamide => H+ + GMP + Cobamide coenzyme  (heterocyst cytoplasm)
   Genes: alr0379

84. R05149 (hR05149), EC 2.1.1.132
   2 S-Adenosyl-L-methionine + Precorrin 6Y => CO2 + 2 S-Adenosyl-L-homocysteine + Precorrin 8X  (heterocyst cytoplasm)
   Genes: all3722 or all3876

85. R05177 (hR05177), EC 5.4.1.2
   Precorrin 8X <=> Hydrogenobyrinate  (heterocyst cytoplasm)
   Genes: all2544 or alr3162

86. R05224 (hR05224), EC 6.3.5.11, 6.3.5.9
   2 ATP + 2 H2O + 2 L-Glutamine + Hydrogenobyrinate => 2 ADP + 2 Pi + 2 L-Glutamate + Hydrogenobyrinate a,c diamide  (heterocyst cytoplasm)
   Genes: alr3934

87. R05578 (hR05578), EC 6.1.1.17
   ATP + L-Glutamate + tRNA(Glu) => AMP + PPi + L-Glutamyl-tRNA(Glu)  (heterocyst cytoplasm)
   Genes: all3205

88. R04109 (hR04109), EC 1.2.1.70
   H+ + NADPH + L-Glutamyl-tRNA(Glu) => NADP+ + (S)-4-Amino-5-oxopentanoate + tRNA(Glu)  (heterocyst cytoplasm)
   Genes: alr1042

89. R05227 (hR05227), EC 6.6.1.2
   ATP + H2O + Hydrogenobyrinate a,c diamide + Co2+ => H+ + ADP + Pi + Cob(II)yrinate a,c diamide  (heterocyst cytoplasm)
   Genes: alr1689

90. R05218 (hR05218), EC 1.16.8.1
   Reduced FMN + 2 Cob(II)yrinate a,c diamide <=> 2 H+ + FMN + 2 Cob(I)yrinate a,c diamide  (heterocyst cytoplasm)
   Genes: all1864

91. R05220 (hR05220), EC 2.5.1.17
   H+ + ATP + Cob(I)yrinate a,c diamide => Triphosphate + Adenosyl cobyrinate a,c diamide  (heterocyst cytoplasm)
   Genes: all0067 or all2391 or all3802

92. R07268 (hR07268), EC 2.5.1.17
   ATP + Cobinamide <=> Triphosphate + Adenosyl cobinamide  (heterocyst cytoplasm)
   Genes: all0067 or all2391 or all3802

93. R05221 (hR05221), EC 2.7.1.156, 2.7.7.62
   ATP + Adenosyl cobinamide => ADP + Adenosyl cobinamide phosphate  (heterocyst cytoplasm)
   Genes: all3174

94. R05222 (hR05222), EC 2.7.1.156, 2.7.7.62
   GTP + Adenosyl cobinamide phosphate => PPi + Adenosine-GDP-cobinamide  (heterocyst cytoplasm)
   Genes: all3174

95. R06558 (hR06558), EC 2.7.1.156, 2.7.7.62
   GTP + Adenosyl cobinamide <=> GDP + Adenosyl cobinamide phosphate  (heterocyst cytoplasm)
   Genes: all3174

96. R05225 (hR05225), EC 6.3.5.10
   4 ATP + 4 H2O + 4 L-Glutamine + Adenosyl cobyrinate a,c diamide => 4 ADP + 4 Pi + 4 L-Glutamate + Adenosyl cobyrinate hexaamide  (heterocyst cytoplasm)
   Genes: alr2377

97. R06529 (hR06529), EC 6.3.1.10
   ATP + Adenosyl cobyrinate hexaamide + D-1-Aminopropan-2-ol O-phosphate => ADP + Pi + Adenosyl cobinamide phosphate  (heterocyst cytoplasm)
   Genes: alr2082

98. R07302 (hR07302), EC 6.3.1.10
   ATP + Adenosyl cobyrinate hexaamide + (R)-1-Aminopropan-2-ol => ADP + Pi + Adenosyl cobinamide  (heterocyst cytoplasm)
   Genes: alr2082

99. R06531 (hR06531), EC 2.7.1.177
   ATP + L-Threonine => ADP + L-Threonine O-3-phosphate  (heterocyst cytoplasm)

100. R06530 (hR06530), EC 4.1.1.81
   L-Threonine O-3-phosphate => CO2 + D-1-Aminopropan-2-ol O-phosphate  (heterocyst cytoplasm)
   Genes: alr3936